One subsystem of blankName (saracardoso/Metabolic_Models), a genome-scale metabolic model of Homo sapiens: 47 reactions and 53 genes.

- H+ + oxalosuccinate => AKG + CO2 in the cytosol. MAR04111 (EC 1.1.1.42), encoded by IDH1 or IDH2. PMID 16489927, 9866202.
- H+ + oxalosuccinate => AKG + CO2 in the mitochondria. MAR04112 (EC 1.1.1.42), encoded by IDH1 or IDH2. PMID 16489927, 9866202.
- AKG + H+ + thiamin-PP => 3-carboxy-1-hydroxypropyl-ThPP + CO2 in the mitochondria. MAR04209 (EC 1.2.4.2), encoded by OGDH or DHTKD1 or OGDHL. PMID 10676873, 3207422.
- 3-carboxy-1-hydroxypropyl-ThPP + lipoamide => S-succinyldihydrolipoamide + thiamin-PP in the mitochondria. MAR06413 (EC 1.2.4.2), encoded by OGDH or DHTKD1 or OGDHL. PMID 10676873.
- CoA + S-succinyldihydrolipoamide <=> dihydrolipoamide + succinyl-CoA in the mitochondria. MAR06414 (EC 2.3.1.61), encoded by DLST. PMID 8076640, 9620315.
- acetoacetate + succinyl-CoA => acetoacetyl-CoA + succinate in the mitochondria. MAR03787 (EC 2.8.3.5), encoded by OXCT1 or OXCT2. PMID 8751852. Closed in the default model.
- CoA + GTP + succinate <=> GDP + Pi + succinyl-CoA in the mitochondria. MAR04147 (EC 6.2.1.4), encoded by (SUCLG1 and SUCLG2) or (SUCLA2 and SUCLG1). PMID 2943604, 3422742, 3956747, 9765291.
- ADP + Pi + succinyl-CoA <=> ATP + CoA + succinate in the mitochondria. MAR04152 (EC 6.2.1.5), encoded by (SUCLG1 and SUCLG2) or (SUCLA2 and SUCLG1). PMID 2943604, 3956747, 9765291.
- fumarate + ubiquinol <=> succinate + ubiquinone in the mitochondria. MAR04652 (EC 1.3.5.1), encoded by SDHA and SDHB and SDHC and SDHD. PMID 2843227.
- FADH2 + fumarate <=> FAD + succinate in the mitochondria. MAR08743 (EC 1.3.5.1), encoded by SDHA and SDHB and SDHC and SDHD.
- AKG + CoA + NAD+ => CO2 + NADH + succinyl-CoA in the mitochondria. MAR05297 (EC 1.2.4.2), encoded by DLD and OGDH and DLST. PMID 18004749, 18206986, 3207422. Closed in the default model.
- AKG + H+ + lipoamide => CO2 + S-succinyldihydrolipoamide in the mitochondria. MAR06411 (EC 1.2.4.2), encoded by OGDH or DHTKD1 or OGDHL. PMID 10676873.
- H+ + oxalosuccinate => AKG + CO2 in the peroxisome. MAR04113 (EC 1.1.1.42), encoded by IDH1 or IDH2. PMID 16489927, 9866202.
- ATP + citrate + CoA => acetyl-CoA + ADP + OAA + Pi in the cytosol. MAR04149 (EC 2.3.3.8), encoded by ACLY. PMID 1371749, 7417478.
- H+ + NADH + OAA <=> malate + NAD+ in the cytosol. MAR04139 (EC 1.1.1.37), encoded by MDH1 or MDH1B. PMID 6625603, 7305925.
- fumarate + H2O <=> malate in the cytosol. MAR04408 (EC 4.2.1.2), encoded by FH. PMID 7287666.
- fumarate + H2O <=> malate in the mitochondria. MAR04410 (EC 4.2.1.2), encoded by FH. PMID 7287666.
- H+ + NADH + OAA <=> malate + NAD+ in the mitochondria. MAR04141 (EC 1.1.1.37), encoded by MDH2. PMID 6625603, 7305925.
- citrate => isocitrate in the cytosol. MAR04454 (EC 4.2.1.3), encoded by ACO1 or IREB2. PMID 15263083, 16511074. Closed in the default model.
- isocitrate + NADP+ => AKG + CO2 + NADPH in the cytosol. MAR00710 (EC 1.1.1.42), encoded by IDH1 or IDH2. PMID 10521434, 15173171.
- H+ + NADPH + oxalosuccinate <=> isocitrate + NADP+ in the cytosol. MAR04585 (EC 1.1.1.42), encoded by IDH1 or IDH2. PMID 10521434, 16489927, 9866202.
- cis-aconitate + H2O => citrate in the mitochondria. MAR04458 (EC 4.2.1.3), encoded by ACO2 or ACO1. PMID 15263083, 16511074. Closed in the default model.
- citrate + CoA + H+ <=> acetyl-CoA + H2O + OAA in the mitochondria. MAR04145 (EC 2.3.3.1, 2.3.3.3), encoded by CS. PMID 12549038.
- citrate <=> isocitrate in the mitochondria. MAR04456 (EC 4.2.1.3), encoded by ACO2 or ACO1. PMID 15263083, 16511074.
- isocitrate + NAD+ => AKG + CO2 + NADH in the mitochondria. MAR03957 (EC 1.1.1.41), encoded by IDH3G or IDH3B or IDH3A.
- isocitrate + NADP+ => AKG + CO2 + NADPH in the mitochondria. MAR03958 (EC 1.1.1.42), encoded by IDH1 or IDH2.
- H+ + NADPH + oxalosuccinate <=> isocitrate + NADP+ in the mitochondria. MAR04586 (EC 1.1.1.42), encoded by IDH1 or IDH2. PMID 10521434, 16489927, 9866202.
- H+ + NADH + oxalosuccinate <=> isocitrate + NAD+ in the mitochondria. MAR04588 (EC 1.1.1.42), encoded by IDH1 or IDH2. PMID 10521434, 16489927, 18484410, 9866202.
- citrate => acetate + OAA in the mitochondria. MAR05294 (EC 4.1.-.-), encoded by CLYBL. PMID 11741334. Closed in the default model.
- H+ + hydroxypyruvate + NADPH => glycerate + NADP+ in the cytosol. MAR04465 (EC 1.1.1.79, 1.1.1.81), encoded by GRHPR. PMID 2689175, 4835376, 8120891, 9463747.
- ATP + glycerate => 2-phospho-D-glycerate + ADP + H+ in the cytosol. MAR08781, no gene assigned. Closed in the default model.
- H+ + NADPH + oxalosuccinate <=> isocitrate + NADP+ in the peroxisome. MAR04587 (EC 1.1.1.42), encoded by IDH1 or IDH2. PMID 10521434, 16489927, 9866202.
- cis-aconitate + H2O => isocitrate in the mitochondria. MAR04589 (EC 4.2.1.3), encoded by ACO2 or ACO1. PMID 15263083, 16511074. Closed in the default model.
- glycolate + O2 => glyoxalate + H2O2 in the peroxisome. MAR07706 (EC 1.1.3.15), encoded by HAO1 or HAO2. Closed in the default model.
- glyoxalate + H2O + O2 => H+ + H2O2 + oxalate in the peroxisome. MAR07704 (EC 1.1.3.15), encoded by HAO1 or HAO2. Closed in the default model.
- ATP + D-xylulose => ADP + D-xylulose-1-phosphate + H+ in the cytosol. MAR08772 (EC 2.7.1.3), encoded by KHK.
- D-xylulose-1-phosphate <=> DHAP + glycolaldehyde in the cytosol. MAR08773 (EC 4.1.2.13), encoded by ALDOC or ALDOB or ALDOA or LOC112694756.
- glycolaldehyde + H2O + NAD+ => glycolate + 2 H+ + NADH in the cytosol. MAR08775 (EC 1.2.1.4, 1.2.1.5), encoded by ALDH3B1 or ALDH3A2 or ALDH3A1 or ALDH3B2 or ALDH9A1 or ALDH7A1 or ALDH1A3.
- H+ + hydroxypyruvate => CO2 + glycolaldehyde in the cytosol. MAR08774, no gene assigned. Closed in the default model.
- H+ + hydroxypyruvate => CO2 + glycolaldehyde in the mitochondria. MAR08777, no gene assigned. Closed in the default model.
- glycolaldehyde + H2O + NAD+ => glycolate + 2 H+ + NADH in the mitochondria. MAR08778 (EC 1.2.1.3), encoded by ALDH3A2 or ALDH2 or ALDH1B1 or ALDH9A1 or ALDH7A1. Closed in the default model.
- glyoxalate + H+ + NADPH => glycolate + NADP+ in the mitochondria. MAR08779, encoded by GRHPR.
- glyoxalate + H2O + NAD+ => 2 H+ + NADH + oxalate in the cytosol. MAR08780 (EC 1.1.1.27), encoded by LDHB or UEVLD or LDHC or LDHAL6A or LDHD or LDHAL6B.
- H+ + hydroxypyruvate + NADH => glycerate + NAD+ in the cytosol. MAR08782 (EC 1.1.1.79, 1.1.1.81), encoded by GRHPR.
- 3 H+ + 2 hydroxypyruvate + NADH => NAD+ + 2 (S)-Glycerate in the cytosol. Hydroxypyruvate Reductase (NADH) (EC 1.1.1.27), encoded by (LDHB and LDHA) or LDHB or LDHA or LDHC or LDHAL6A or LDHD or LDHAL6B. PMID 14635115, 5635456.
- NAD+ + malate => H+ + NADH + OAA in the peroxisome. Malate Dehydrogenase, Peroxisomal, no gene assigned. PMID 17173541. Closed in the default model.
- citrate => acetate + OAA in the cytosol. Citrate Lyase (EC 4.1.3.6), encoded by CLYBL. PMID 11741334. Closed in the default model.

Genes: IDH1, IDH2, OXCT1, OXCT2, IDH3G, IDH3B, IDH3A, MDH1, MDH1B, MDH2, CS, SUCLG1, SUCLG2, SUCLA2, ACLY, OGDH, DHTKD1, OGDHL, FH, ACO1, IREB2, ACO2, GRHPR, SDHA, SDHB, SDHC, SDHD, CLYBL, DLD, DLST, HAO1, HAO2, KHK, ALDOC, ALDOB, ALDOA, LOC112694756, ALDH3B1, ALDH3A2, ALDH3A1, ALDH3B2, ALDH9A1, ALDH7A1, ALDH1A3, ALDH2, ALDH1B1, LDHB, UEVLD, LDHC, LDHAL6A, LDHD, LDHAL6B, LDHA

Subsystem: Tricarboxylic acid cycle and glyoxylate/dicarboxylate metabolism